# Nucleotide metabolism - Limosilactobacillus reuteri I5007
KEGG pathway lrt01232
Organism: Limosilactobacillus reuteri I5007 (Prokaryotes > Bacteria > Bacilli > Limosilactobacillus)
The steps and any description are KEGG's general ones. This genome's genes are matched to them by orthology.
Class: Pathway map

## Deoxyribonucleotide biosynthesis, ADP/GDP/CDP/UDP => dATP/dGTP/dCTP/dUTP (module M00053, complete in this genome)
Step 1: ADP => dADP. dADP + Thioredoxin disulfide + H2O <=> Thioredoxin + ADP (R02017, EC 1.17.4.1). Catalysed by ribonucleoside-diphosphate reductase alpha chain: LRI_1615; ribonucleoside-diphosphate reductase beta chain: nrdF (LRI_1616).
Step 2: dADP <=> dATP. ATP + dADP <=> ADP + dATP (R01137, EC 2.7.4.6). Catalysed by nucleoside-diphosphate kinase: LRI_1754.
Step 3: New starting compound: GDP => dGDP. dGDP + Thioredoxin disulfide + H2O <=> GDP + Thioredoxin (R02019, EC 1.17.4.1). Catalysed by ribonucleoside-diphosphate reductase alpha chain: LRI_1615; ribonucleoside-diphosphate reductase beta chain: nrdF.
Step 4: dGDP <=> dGTP. ATP + dGDP <=> ADP + dGTP (R01857, EC 2.7.4.6). Catalysed by nucleoside-diphosphate kinase: LRI_1754.
Step 5: New starting compound: CDP => dCDP. dCDP + Thioredoxin disulfide + H2O <=> Thioredoxin + CDP (R02024, EC 1.17.4.1). Catalysed by ribonucleoside-diphosphate reductase alpha chain: LRI_1615; ribonucleoside-diphosphate reductase beta chain: nrdF.
Step 6: dCDP <=> dCTP. ATP + dCDP <=> ADP + dCTP (R02326, EC 2.7.4.6). Catalysed by nucleoside-diphosphate kinase: LRI_1754.
Step 7: New starting compound: UDP <=> dUDP. dUDP + Thioredoxin disulfide + H2O <=> Thioredoxin + UDP (R02018, EC 1.17.4.1). Catalysed by ribonucleoside-diphosphate reductase alpha chain: LRI_1615; ribonucleoside-diphosphate reductase beta chain: nrdF.
Step 8: dUDP <=> dUTP. ATP + dUDP <=> ADP + dUTP (R02331, EC 2.7.4.6). Catalysed by nucleoside-diphosphate kinase: LRI_1754.

## Pyrimidine deoxyribonucleotide biosynthesis, UDP => dTTP (module M00938, complete in this genome)
Step 1: UDP <=> dUDP. Reaction R02018 (LRI_1615, nrdF), as in step 7 of module M00053.
Step 2: dUDP <=> dUTP. Reaction R02331 (LRI_1754), as in step 8 of module M00053.
Step 3: dUTP => dUMP. dUTP + H2O <=> dUMP + Diphosphate (R02100, EC 3.6.1.23). Catalysed by dUTP diphosphatase: LRI_1639.
Step 4: dUMP => dTMP. dUMP + 5,10-Methylenetetrahydrofolate <=> Dihydrofolate + dTMP (R02101, EC 2.1.1.45). Catalysed by thymidylate synthase: thyA (LRI_1140).
Step 5: dTMP => dTDP. ATP + dTMP <=> ADP + dTDP (R02094, EC 2.7.4.9). Catalysed by dTMP kinase: tmk (LRI_1608).
Step 6: dTDP <=> dTTP. ATP + dTDP <=> ADP + dTTP (R02093, EC 2.7.4.6). Catalysed by nucleoside-diphosphate kinase: LRI_1754.

## Guanine ribonucleotide biosynthesis, IMP => GDP,GTP (module M00050, complete in this genome)
Step 1: IMP => Xanthosine 5'-phosphate. IMP + NAD+ + H2O <=> Xanthosine 5'-phosphate + NADH + H+ (R01130, EC 1.1.1.205). Catalysed by IMP dehydrogenase: LRI_1843.
Step 2: Xanthosine 5'-phosphate => GMP. ATP + Xanthosine 5'-phosphate + Ammonia <=> AMP + Diphosphate + GMP (R01230, EC 6.3.5.2). Catalysed by GMP synthase (glutamine-hydrolysing): guaA (LRI_0369). Alternatively: ATP + Xanthosine 5'-phosphate + L-Glutamine + H2O <=> AMP + Diphosphate + GMP + L-Glutamate (R01231, EC 6.3.5.2). Catalysed by GMP synthase (glutamine-hydrolysing): guaA.
Step 3: GMP <=> GDP. ATP + GMP <=> ADP + GDP (R00332, EC 2.7.4.8). Catalysed by guanylate kinase: LRI_0350, gmk (LRI_0796).
Step 4: GDP <=> GTP. ATP + GDP <=> ADP + GTP (R00330, EC 2.7.4.6). Catalysed by nucleoside-diphosphate kinase: LRI_1754.

## Pyrimidine ribonucleotide biosynthesis, UMP => UDP/UTP,CDP/CTP (module M00052, complete in this genome)
Step 1: UMP <=> UDP. ATP + UMP <=> ADP + UDP (R00158, EC 2.7.4.22). Catalysed by uridylate kinase: pyrH (LRI_1222).
Step 2: UDP <=> UTP. ATP + UDP <=> ADP + UTP (R00156, EC 2.7.4.6). Catalysed by nucleoside-diphosphate kinase: LRI_1754.
Step 3: UTP => CTP. ATP + UTP + Ammonia <=> ADP + Orthophosphate + CTP (R00571, EC 6.3.4.2). Catalysed by CTP synthase: pyrG (LRI_1727). Alternatively: ATP + UTP + L-Glutamine + H2O <=> ADP + Orthophosphate + CTP + L-Glutamate (R00573, EC 6.3.4.2). Catalysed by CTP synthase: pyrG.
Step 4: CTP <=> CDP. ATP + CDP <=> ADP + CTP (R00570, EC 2.7.4.6). Catalysed by nucleoside-diphosphate kinase: LRI_1754.

## Adenine ribonucleotide biosynthesis, IMP => ADP,ATP (module M00049, complete in this genome)
Step 1: IMP => N6-(1,2-Dicarboxyethyl)-AMP. GTP + IMP + L-Aspartate <=> GDP + Orthophosphate + N6-(1,2-Dicarboxyethyl)-AMP (R01135, EC 6.3.4.4). Catalysed by adenylosuccinate synthase: LRI_0080.
Step 2: N6-(1,2-Dicarboxyethyl)-AMP => AMP. N6-(1,2-Dicarboxyethyl)-AMP <=> Fumarate + AMP (R01083, EC 4.3.2.2). Catalysed by adenylosuccinate lyase: LRI_1821.
Step 3: AMP <=> ADP. ATP + AMP <=> 2 ADP (R00127, EC 2.7.4.3). Catalysed by adenylate kinase: adk (LRI_0512).
Step 4: ADP <=> ATP. ATP + NDP <=> ADP + Nucleoside triphosphate (R00331, EC 2.7.4.6). Catalysed by nucleoside-diphosphate kinase: LRI_1754.

## Further reactions
Inosine <=> Hypoxanthine. Inosine + Orthophosphate <=> Hypoxanthine + alpha-D-Ribose 1-phosphate (R01863, EC 2.4.2.1). Catalysed by purine-nucleoside phosphorylase: LRI_1845.
Guanosine <=> Guanine. Guanosine + Orthophosphate <=> Guanine + alpha-D-Ribose 1-phosphate (R02147, EC 2.4.2.1). Catalysed by purine-nucleoside phosphorylase: LRI_1845.
Adenine <=> AMP. AMP + Diphosphate <=> Adenine + 5-Phospho-alpha-D-ribose 1-diphosphate (R00190, EC 2.4.2.7). Catalysed by adenine phosphoribosyltransferase: LRI_1234.
Hypoxanthine => IMP. IMP + Diphosphate <=> Hypoxanthine + 5-Phospho-alpha-D-ribose 1-diphosphate (R01132, EC 2.4.2.8). Catalysed by hypoxanthine phosphoribosyltransferase: LRI_1690, LRI_1867.
GMP => IMP. IMP + Ammonia + NADP+ <=> GMP + NADPH + H+ (R01134, EC 1.7.1.7). Catalysed by GMP reductase: LRI_0079.
Deoxyguanosine <=> Guanine. Deoxyguanosine + Orthophosphate <=> Guanine + 2-Deoxy-D-ribose 1-phosphate (R01969, EC 2.4.2.1). Catalysed by purine-nucleoside phosphorylase: LRI_1845.
Guanine => GMP. GMP + Diphosphate <=> Guanine + 5-Phospho-alpha-D-ribose 1-diphosphate (R01229, EC 2.4.2.22, 2.4.2.8). Catalysed by hypoxanthine phosphoribosyltransferase: LRI_1690, LRI_1867; xanthine phosphoribosyltransferase: LRI_0527.
dGMP <=> dGDP. ATP + dGMP <=> ADP + dGDP (R02090, EC 2.7.4.8). Catalysed by guanylate kinase: LRI_0350, gmk.
Cytosine => Uracil. Cytosine + H2O <=> Uracil + Ammonia (R00974, EC 3.5.4.1). Catalysed by cytosine/creatinine deaminase: LRI_1699.
Uracil => UMP. UMP + Diphosphate <=> Uracil + 5-Phospho-alpha-D-ribose 1-diphosphate (R00966, EC 2.4.2.9). Catalysed by uracil phosphoribosyltransferase: upp (LRI_1462); pyrimidine operon attenuation protein / uracil phosphoribosyltransferase: LRI_0082.
Uridine => UMP. ATP + Uridine <=> ADP + UMP (R00964, EC 2.7.1.48). Catalysed by uridine kinase: LRI_0755.
Uridine => UMP. GTP + Uridine <=> GDP + UMP (R00968, EC 2.7.1.48). Catalysed by uridine kinase: LRI_0755.
Uridine => Uracil. Uridine + H2O <=> Uracil + D-Ribose (R01080, EC 3.2.2.3, 3.2.2.8). Catalysed by pyrimidine-specific ribonucleoside hydrolase: rihA (LRI_1093).
Uridine <=> Uracil. Uridine + Orthophosphate <=> Uracil + alpha-D-Ribose 1-phosphate (R01876, EC 2.4.2.2). Catalysed by pyrimidine-nucleoside phosphorylase: LRI_1846.
Cytidine => CMP. ATP + Cytidine <=> ADP + CMP (R00513, EC 2.7.1.48). Catalysed by uridine kinase: LRI_0755.
CMP <=> CDP. ATP + CMP <=> ADP + CDP (R00512, EC 2.7.4.25). Catalysed by CMP/dCMP kinase: LRI_1147.
Cytidine => CMP. GTP + Cytidine <=> GDP + CMP (R00517, EC 2.7.1.48). Catalysed by uridine kinase: LRI_0755.
Cytidine => Cytosine. Cytidine + H2O <=> Cytosine + D-Ribose (R02137, EC 3.2.2.8). Catalysed by pyrimidine-specific ribonucleoside hydrolase: rihA.
Cytidine <=> Cytosine. Cytidine + Orthophosphate <=> Cytosine + alpha-D-Ribose 1-phosphate (R02296, EC 2.4.2.2). Catalysed by pyrimidine-nucleoside phosphorylase: LRI_1846.
dCMP => dUMP. dCMP + H2O <=> dUMP + Ammonia (R01663, EC 3.5.4.12). Catalysed by dCMP deaminase: LRI_1262.
dUMP => dUDP. ATP + dUMP <=> ADP + dUDP (R02098, EC 2.7.4.9). Catalysed by dTMP kinase: tmk.
Deoxyuridine => dUMP. ATP + Deoxyuridine <=> ADP + dUMP (R02099, EC 2.7.1.21). Catalysed by thymidine kinase: LRI_1467.
dCMP <=> dCDP. ATP + dCMP <=> ADP + dCDP (R01665, EC 2.7.4.25). Catalysed by CMP/dCMP kinase: LRI_1147.
Thymidine => dTMP. ATP + Thymidine <=> ADP + dTMP (R01567, EC 2.7.1.21). Catalysed by thymidine kinase: LRI_1467.
Thymidine <=> Thymine. Thymidine + Orthophosphate <=> Thymine + 2-Deoxy-D-ribose 1-phosphate (R01570, EC 2.4.2.2). Catalysed by pyrimidine-nucleoside phosphorylase: LRI_1846.
Adenosine <=> Adenine. Adenosine + Orthophosphate <=> Adenine + alpha-D-Ribose 1-phosphate (R01561, EC 2.4.2.1). Catalysed by purine-nucleoside phosphorylase: LRI_1845.
Xanthine => Xanthosine 5'-phosphate. Xanthosine 5'-phosphate + Diphosphate <=> Xanthine + 5-Phospho-alpha-D-ribose 1-diphosphate (R02142, EC 2.4.2.22, 2.4.2.8). Catalysed by hypoxanthine phosphoribosyltransferase: LRI_1690, LRI_1867; xanthine phosphoribosyltransferase: LRI_0527.
Xanthosine <=> Xanthine. Xanthosine + Orthophosphate <=> Xanthine + alpha-D-Ribose 1-phosphate (R02297, EC 2.4.2.1). Catalysed by purine-nucleoside phosphorylase: LRI_1845.
ATP => dATP. ATP + Formate <=> dATP + CO2 + H2O (R11634, EC 1.1.98.6). Catalysed by ribonucleoside-triphosphate reductase (formate): LRI_0650.
GTP => dGTP. GTP + Formate <=> dGTP + CO2 + H2O (R11633, EC 1.1.98.6). Catalysed by ribonucleoside-triphosphate reductase (formate): LRI_0650.
UTP => dUTP. UTP + Formate <=> dUTP + CO2 + H2O (R11635, EC 1.1.98.6). Catalysed by ribonucleoside-triphosphate reductase (formate): LRI_0650.
CTP => dCTP. CTP + Formate <=> dCTP + CO2 + H2O (R11636, EC 1.1.98.6). Catalysed by ribonucleoside-triphosphate reductase (formate): LRI_0650.
XTP => Xanthosine 5'-phosphate. XTP + H2O <=> Xanthosine 5'-phosphate + Diphosphate (R02720, EC 3.6.1.66). Catalysed by XTP/dITP diphosphohydrolase: LRI_0690, LRI_1374.
dIDP <=> dITP. ATP + dIDP <=> ADP + dITP (R03530, EC 2.7.4.6). Catalysed by nucleoside-diphosphate kinase: LRI_1754.
dITP => 2'-Deoxyinosine 5'-phosphate. dITP + H2O <=> 2'-Deoxyinosine 5'-phosphate + Diphosphate (R03531, EC 3.6.1.66). Catalysed by XTP/dITP diphosphohydrolase: LRI_0690, LRI_1374.
Deoxyinosine <=> Hypoxanthine. Deoxyinosine + Orthophosphate <=> Hypoxanthine + 2-Deoxy-D-ribose 1-phosphate (R02748, EC 2.4.2.1). Catalysed by purine-nucleoside phosphorylase: LRI_1845.
IDP <=> ITP. ATP + IDP <=> ADP + ITP (R00722, EC 2.7.4.6). Catalysed by nucleoside-diphosphate kinase: LRI_1754.
dAMP <=> dADP. ATP + dAMP <=> ADP + dADP (R01547, EC 2.7.4.3). Catalysed by adenylate kinase: adk.
Deoxyadenosine <=> Adenine. Deoxyadenosine + Orthophosphate <=> Adenine + 2-Deoxy-D-ribose 1-phosphate (R02557, EC 2.4.2.1). Catalysed by purine-nucleoside phosphorylase: LRI_1845.

## Modules complete in this genome
Adenine ribonucleotide biosynthesis, IMP => ADP,ATP (M00049)
Guanine ribonucleotide biosynthesis, IMP => GDP,GTP (M00050)
Pyrimidine ribonucleotide biosynthesis, UMP => UDP/UTP,CDP/CTP (M00052)
Deoxyribonucleotide biosynthesis, ADP/GDP/CDP/UDP => dATP/dGTP/dCTP/dUTP (M00053)
Pyrimidine deoxyribonucleotide biosynthesis, UDP => dTTP (M00938)
